# 2-Oxocarboxylic acid metabolism - Sinocyclocheilus grahami (golden-line barbel)
KEGG pathway sgh01210
Organism: Sinocyclocheilus grahami (golden-line barbel) (Eukaryotes > Animals > Fishes > Cypriniformes)
The steps and any description are KEGG's general ones. This genome's genes are matched to them by orthology.
Class: Pathway map

2-Oxocarboxylic acids, also called 2-oxo acids and alpha-keto acids, are the most elementary set of metabolites that includes pyruvate (2-oxopropanoate), 2-oxobutanoate, oxaloacetate (2-oxosuccinate) and 2-oxoglutarate. This diagram illustrates the architecture of chain extension and modification reaction modules for 2-oxocarboxylic acids. The chain extension module RM001 is a tricarboxylic pathway where acetyl-CoA derived carbon is used to extend the chain length by one. The chain modification modules RM002 (including RM032) and RM033, together with a reductive amination step (RC00006 or RC00036), generate basic and branched-chain amino acids, respectively. The modification module RM030 is used in the biosynthesis of glucosinolates, a class of plant secondary metabolites, for conversion to oxime followed by addition of thio-glucose moiety. Furthermore, the chain extension from 2-oxoadipate to 2-oxosuberate is followed by coenzyme B biosynthesis in methonogenic archaea.

Citrate cycle, first carbon oxidation, oxaloacetate => 2-oxoglutarate (module M00010, complete in this genome)
1. Oxaloacetate + Acetyl-CoA => Citrate. Citrate + CoA <=> Acetyl-CoA + H2O + Oxaloacetate (R00351, EC 2.3.3.1). Catalysed by citrate synthase: cs (107594000), 107599367.
2. Citrate => Isocitrate. Citrate <=> cis-Aconitate + H2O (R01325, EC 4.2.1.3). Catalysed by aconitate hydratase: 107554054, 107559949, 107584097, 107601170. Then: Isocitrate <=> cis-Aconitate + H2O (R01900, EC 4.2.1.3). Catalysed by aconitate hydratase: 107554054, 107559949, 107584097, 107601170. Alternatively: Citrate <=> Isocitrate (R01324, EC 4.2.1.3). Catalysed by aconitate hydratase: 107554054, 107559949, 107584097, 107601170.
3. Isocitrate => 2-Oxoglutarate. Isocitrate + NADP+ <=> Oxalosuccinate + NADPH + H+ (R01899, EC 1.1.1.42). Catalysed by isocitrate dehydrogenase: 107551447, idh1 (107551952), idh2 (107556257), 107598166. Then: Oxalosuccinate <=> 2-Oxoglutarate + CO2 (R00268, EC 1.1.1.42). Catalysed by isocitrate dehydrogenase: 107551447, idh1, idh2, 107598166. Alternatively: Isocitrate + NADP+ <=> 2-Oxoglutarate + CO2 + NADPH + H+ (R00267, EC 1.1.1.42). Catalysed by isocitrate dehydrogenase: 107551447, idh1, idh2, 107598166. Alternatively: Isocitrate + NAD+ <=> 2-Oxoglutarate + CO2 + NADH + H+ (R00709, EC 1.1.1.41). Catalysed by isocitrate dehydrogenase (NAD+): idh3b (107548787), 107560866, 107575107, 107579547, 107591068, 107593912, 107595681, idh3a (107598842).

Further reactions
* 3-Methyl-2-oxobutanoic acid <=> L-Valine. L-Valine + 2-Oxoglutarate <=> 3-Methyl-2-oxobutanoic acid + L-Glutamate (R01214, EC 2.6.1.42). Catalysed by branched-chain amino acid aminotransferase: 107551165, bcat2 (107561362), 107587341, 107590116.
* (S)-3-Methyl-2-oxopentanoic acid <=> L-Isoleucine. L-Isoleucine + 2-Oxoglutarate <=> (S)-3-Methyl-2-oxopentanoic acid + L-Glutamate (R02199, EC 2.6.1.42). Catalysed by branched-chain amino acid aminotransferase: 107551165, bcat2, 107587341, 107590116.
* L-Glutamate => N-Acetyl-L-glutamate. Acetyl-CoA + L-Glutamate <=> CoA + N-Acetyl-L-glutamate (R00259, EC 2.3.1.1). Catalysed by N-acetylglutamate synthase: nags (107585096).
* N-Acetylornithine => L-Ornithine. N-Acetylornithine + H2O <=> Acetate + L-Ornithine (R00669, EC 3.5.1.14). Catalysed by aminoacylase: 107550684, 107575257.
* 2-Oxoglutarate <=> L-Glutamate. L-Alanine + 2-Oxoglutarate <=> Pyruvate + L-Glutamate (R00258, EC 2.6.1.2). Catalysed by alanine transaminase: 107556750, 107565526, gptl (107567017), 107579194, 107591029, gpt2 (107598690), 107599855.
* Links 2-Oxoglutarate + L-Phenylalanine and L-Glutamate + Phenylpyruvate. L-Phenylalanine + 2-Oxoglutarate <=> Phenylpyruvate + L-Glutamate (R00694, EC 2.6.1.1). Catalysed by aspartate aminotransferase, cytoplasmic: got1l1 (107569578), 107586067, 107601049; aspartate aminotransferase, mitochondrial: 107557508, 107583854, 107596461, got2a (107596935).
* Links 2-Oxoglutarate + L-Tyrosine and L-Glutamate + 3-(4-Hydroxyphenyl)pyruvate. L-Tyrosine + 2-Oxoglutarate <=> 3-(4-Hydroxyphenyl)pyruvate + L-Glutamate (R00734, EC 2.6.1.1). Catalysed by aspartate aminotransferase, cytoplasmic: got1l1, 107586067, 107601049; aspartate aminotransferase, mitochondrial: 107557508, 107583854, 107596461, got2a.
* 2-Oxoglutarate => Succinyl-CoA. 2-Oxoglutarate + CoA + NAD+ <=> Succinyl-CoA + CO2 + NADH + H+ (R08549, EC 1.2.1.105). Catalysed by 2-oxoglutarate dehydrogenase E1 component: ogdhb (107554543), ogdha (107566960), 107585351, ogdhl (107588648), 107588948, 107591944; dihydrolipoyl dehydrogenase: 107575708, 107576250, 107598889; 2-oxoglutarate dehydrogenase E2 component (dihydrolipoamide succinyltransferase): 107554778, dlst (107563611).
* 2-Oxoadipate => Glutaryl-CoA. 2-Oxoadipate + CoA + NAD+ <=> Glutaryl-CoA + CO2 + NADH + H+ (R01933, EC 1.2.1.-). Catalysed by dihydrolipoyl dehydrogenase: 107575708, 107576250, 107598889; 2-oxoglutarate dehydrogenase E2 component (dihydrolipoamide succinyltransferase): 107554778, dlst; 2-oxoadipate dehydrogenase E1 component: dhtkd1 (107559980), 107569696.
* 2-Oxoadipate <=> L-2-Aminoadipate. L-2-Aminoadipate + 2-Oxoglutarate <=> 2-Oxoadipate + L-Glutamate (R01939, EC 2.6.1.39). Catalysed by kynurenine/2-aminoadipate aminotransferase: aadat (107553806).
* Pyruvate => Acetyl-CoA. Pyruvate + CoA + NAD+ <=> Acetyl-CoA + CO2 + NADH + H+ (R00209, EC 1.2.1.104). Catalysed by pyruvate dehydrogenase E1 component subunit alpha: 107586777, 107592287, 107599948; pyruvate dehydrogenase E1 component subunit beta: 107586915, pdhb (107593072); dihydrolipoyl dehydrogenase: 107575708, 107576250, 107598889; pyruvate dehydrogenase E2 component (dihydrolipoyllysine-residue acetyltransferase): dlat (107551651), 107603285.
* 3-Methyl-2-oxobutanoic acid => 2-Methylpropanoyl-CoA. 3-Methyl-2-oxobutanoic acid + CoA + NAD+ <=> 2-Methylpropanoyl-CoA + CO2 + NADH + H+ (R01210, EC 1.2.1.25). Catalysed by 2-oxoisovalerate dehydrogenase E1 component subunit alpha: 107554504, 107560150; 2-oxoisovalerate dehydrogenase E1 component subunit beta: bckdhb (107559046), 107569448; dihydrolipoyl dehydrogenase: 107575708, 107576250, 107598889; 2-oxoisovalerate dehydrogenase E2 component (dihydrolipoyl transacylase): 107588055, dbt (107592709), 107593857.
* 2-Oxobutanoate <=> (S)-2-Aminobutanoate. (S)-2-Aminobutanoate + 2-Oxoglutarate <=> 2-Oxobutanoate + L-Glutamate (R10991, EC 2.6.1.42). Catalysed by branched-chain amino acid aminotransferase: 107551165, bcat2, 107587341, 107590116.
* 2-Oxobutanoate <=> (S)-2-Aminobutanoate. L-Alanine + 2-Oxobutanoate <=> Pyruvate + (S)-2-Aminobutanoate (R10992, EC 2.6.1.44). Catalysed by alanine-glyoxylate transaminase / (R)-3-amino-2-methylpropionate-pyruvate transaminase: agxt2 (107600890).
* (S)-3-Methyl-2-oxopentanoic acid => (S)-2-Methylbutanoyl-CoA. (S)-3-Methyl-2-oxopentanoic acid + CoA + NAD+ <=> (S)-2-Methylbutanoyl-CoA + CO2 + NADH + H+ (R03171, EC 1.2.1.25). Catalysed by 2-oxoisovalerate dehydrogenase E1 component subunit alpha: 107554504, 107560150; 2-oxoisovalerate dehydrogenase E1 component subunit beta: bckdhb, 107569448; dihydrolipoyl dehydrogenase: 107575708, 107576250, 107598889; 2-oxoisovalerate dehydrogenase E2 component (dihydrolipoyl transacylase): 107588055, dbt, 107593857.
* Oxaloacetate <=> L-Aspartate. L-Aspartate + 2-Oxoglutarate <=> Oxaloacetate + L-Glutamate (R00355, EC 2.6.1.1). Catalysed by aspartate aminotransferase, cytoplasmic: got1l1, 107586067, 107601049; aspartate aminotransferase, mitochondrial: 107557508, 107583854, 107596461, got2a.
* 4-Methyl-2-oxopentanoate <=> L-Leucine. L-Leucine + 2-Oxoglutarate <=> 4-Methyl-2-oxopentanoate + L-Glutamate (R01090, EC 2.6.1.42). Catalysed by branched-chain amino acid aminotransferase: 107551165, bcat2, 107587341, 107590116.
* 4-Methyl-2-oxopentanoate => 3-Methylbutanoyl-CoA. 4-Methyl-2-oxopentanoate + CoA + NAD+ <=> 3-Methylbutanoyl-CoA + CO2 + NADH + H+ (R01651, EC 1.2.1.25). Catalysed by 2-oxoisovalerate dehydrogenase E1 component subunit alpha: 107554504, 107560150; 2-oxoisovalerate dehydrogenase E1 component subunit beta: bckdhb, 107569448; dihydrolipoyl dehydrogenase: 107575708, 107576250, 107598889; 2-oxoisovalerate dehydrogenase E2 component (dihydrolipoyl transacylase): 107588055, dbt, 107593857.
* L-Alanine <=> Pyruvate. L-Alanine + Glyoxylate <=> Pyruvate + Glycine (R00369, EC 2.6.1.44). Catalysed by alanine-glyoxylate transaminase / (R)-3-amino-2-methylpropionate-pyruvate transaminase: agxt2; alanine-glyoxylate transaminase / serine-glyoxylate transaminase / serine-pyruvate transaminase: 107552266, 107585700, 107589852.
* Links 2-Oxo-5-methylthiopentanoic acid and Homomethionine. 2-Oxo-5-methylthiopentanoic acid + L-Amino acid <=> Homomethionine + 2-Oxo acid (R08622, EC 2.6.1.-). Catalysed by branched-chain amino acid aminotransferase: 107551165, bcat2, 107587341, 107590116.
* Links 2-Oxo-6-methylthiohexanoic acid and Dihomomethionine. 2-Oxo-6-methylthiohexanoic acid + L-Amino acid <=> Dihomomethionine + 2-Oxo acid (R08626, EC 2.6.1.-). Catalysed by branched-chain amino acid aminotransferase: 107551165, bcat2, 107587341, 107590116.

Modules complete in this genome
* Lysine degradation, lysine => saccharopine => acetoacetyl-CoA (M00032)
* Citrate cycle, first carbon oxidation, oxaloacetate => 2-oxoglutarate (M00010)
* Citrate cycle, second carbon oxidation, 2-oxoglutarate => oxaloacetate (M00011)
* Pyruvate oxidation, pyruvate => acetyl-CoA (M00307)

Related pathways
* Citrate cycle (TCA cycle); Arginine biosynthesis; Alanine, aspartate and glutamate metabolism; Glycine, serine and threonine metabolism; Cysteine and methionine metabolism; Valine, leucine and isoleucine biosynthesis; Lysine degradation; Pyruvate metabolism; Propanoate metabolism
